# Biosynthesis of amino acids - Augochlora pura
KEGG pathway apur01230
Organism: Augochlora pura (Eukaryotes > Animals > Insects > Hymenoptera)
The steps and any description are KEGG's general ones. This genome's genes are matched to them by orthology.
Only part of this genome's gene assignments is listed here.
Class: Pathway map

Citrate cycle, first carbon oxidation, oxaloacetate => 2-oxoglutarate (module M00010, complete in this genome)
(1) Oxaloacetate + Acetyl-CoA => Citrate. Reaction R00351.
(2) Citrate => Isocitrate. Reaction R01325 then R01900 or R01324.
(3) Isocitrate => 2-Oxoglutarate. Isocitrate + NADP+ <=> Oxalosuccinate + NADPH + H+ (R01899, EC 1.1.1.42). Catalysed by isocitrate dehydrogenase: Idh (144474680). Then: Oxalosuccinate <=> 2-Oxoglutarate + CO2 (R00268, EC 1.1.1.42). Catalysed by isocitrate dehydrogenase: Idh. Alternatively: Isocitrate + NADP+ <=> 2-Oxoglutarate + CO2 + NADPH + H+ (R00267, EC 1.1.1.42). Catalysed by isocitrate dehydrogenase: Idh. Alternatively: Isocitrate + NAD+ <=> 2-Oxoglutarate + CO2 + NADH + H+ (R00709, EC 1.1.1.41). Catalysed by isocitrate dehydrogenase (NAD+): Idh3b (144476182), Idh3g (144477222), Idh3a (144478523).

Glycolysis, core module involving three-carbon compounds (module M00002, partly present)
(1) Glycerone phosphate <=> D-Glyceraldehyde 3-phosphate. D-Glyceraldehyde 3-phosphate <=> Glycerone phosphate (R01015, EC 5.3.1.1). Catalysed by triosephosphate isomerase (TIM): Tpi (144477081).
(2) D-Glyceraldehyde 3-phosphate <=> 3-Phospho-D-glyceroyl phosphate. D-Glyceraldehyde 3-phosphate + Orthophosphate + NAD+ <=> 3-Phospho-D-glyceroyl phosphate + NADH + H+ (R01061, EC 1.2.1.12). Catalysed by glyceraldehyde 3-phosphate dehydrogenase (phosphorylating): 144471764.
(3) 3-Phospho-D-glyceroyl phosphate <=> 3-Phospho-D-glycerate. ATP + 3-Phospho-D-glycerate <=> ADP + 3-Phospho-D-glyceroyl phosphate (R01512, EC 2.7.2.3). Catalysed by phosphoglycerate kinase: Pgk (144477255).
(4) 3-Phospho-D-glycerate <=> 2-Phospho-D-glycerate. 2-Phospho-D-glycerate <=> 3-Phospho-D-glycerate (R01518, EC 5.4.2.11). Catalysed by 2,3-bisphosphoglycerate-dependent phosphoglycerate mutase: Pglym78 (144467805).
(5) 2-Phospho-D-glycerate <=> Phosphoenolpyruvate. Reaction R00658.
(6) Phosphoenolpyruvate => Pyruvate. ATP + Pyruvate <=> ADP + Phosphoenolpyruvate (R00200, EC 2.7.1.40). Catalysed by pyruvate kinase: 144469760.

Proline biosynthesis, glutamate => proline (module M00015, partly present)
(1) L-Glutamate => L-Glutamyl 5-phosphate. ATP + L-Glutamate <=> ADP + L-Glutamyl 5-phosphate (R00239, EC 2.7.2.11). Catalysed by delta-1-pyrroline-5-carboxylate synthetase: P5cs (144476189).
(2) L-Glutamyl 5-phosphate => L-Glutamate 5-semialdehyde. L-Glutamate 5-semialdehyde + Orthophosphate + NADP+ <=> L-Glutamyl 5-phosphate + NADPH + H+ (R03313, EC 1.2.1.41). Catalysed by delta-1-pyrroline-5-carboxylate synthetase: P5cs.
(3) L-Glutamate 5-semialdehyde => (S)-1-Pyrroline-5-carboxylate. L-Glutamate 5-semialdehyde <=> (S)-1-Pyrroline-5-carboxylate + H2O (R03314). Non-enzymatic.
(4) (S)-1-Pyrroline-5-carboxylate => L-Proline. Reaction R01251.

Further reactions
- L-Threonine => 2-Oxobutanoate. L-Threonine <=> 2-Oxobutanoate + Ammonia (R00996, EC 4.3.1.19). Catalysed by threonine dehydratase: Srr (144468750).
- L-Methionine => S-Adenosyl-L-methionine. Orthophosphate + Diphosphate + S-Adenosyl-L-methionine <=> ATP + L-Methionine + H2O (R00177, EC 2.5.1.6). Catalysed by S-adenosylmethionine synthetase: Sam-s (144474692).
- D-Ribulose 5-phosphate <=> D-Ribose 5-phosphate. D-Ribose 5-phosphate <=> D-Ribulose 5-phosphate (R01056, EC 5.3.1.6). Catalysed by ribose 5-phosphate isomerase A: Rpi (144468195).
- D-Fructose 6-phosphate <=> D-Fructose 1,6-bisphosphate. ATP + D-Fructose 6-phosphate <=> ADP + D-Fructose 1,6-bisphosphate (R00756, EC 2.7.1.11). Catalysed by 6-phosphofructokinase 1: Pfk (144471447).
- D-Fructose 1,6-bisphosphate <=> D-Glyceraldehyde 3-phosphate. D-Fructose 1,6-bisphosphate <=> Glycerone phosphate + D-Glyceraldehyde 3-phosphate (R01068, EC 4.1.2.13). Catalysed by fructose-bisphosphate aldolase, class I: Ald1 (144472178).
- D-Ribose 5-phosphate => 5-Phospho-alpha-D-ribose 1-diphosphate. ATP + D-Ribose 5-phosphate <=> AMP + 5-Phospho-alpha-D-ribose 1-diphosphate (R01049, EC 2.7.6.1). Catalysed by ribose-phosphate pyrophosphokinase: Prps (144472125).
- Pyruvate => Oxaloacetate. ATP + Pyruvate + HCO3- <=> ADP + Orthophosphate + Oxaloacetate (R00344, EC 6.4.1.1). Catalysed by pyruvate carboxylase: Pcb (144470265).
- L-Glutamate => L-Glutamine. ATP + L-Glutamate + Ammonia <=> ADP + Orthophosphate + L-Glutamine (R00253, EC 6.3.1.2). Catalysed by glutamine synthetase: Gs2 (144470759).
- L-Serine => Pyruvate. L-Serine <=> Pyruvate + Ammonia (R00220, EC 4.3.1.19). Catalysed by threonine dehydratase: Srr.

Other genes on the map
- 144474160: glutamate synthase (NADH) [K00264; EC 1.4.1.14]

Modules complete in this genome
- Citrate cycle, first carbon oxidation, oxaloacetate => 2-oxoglutarate (M00010)
- PRPP biosynthesis, ribose-5P => PRPP (M00005)
- Pentose phosphate pathway, non-oxidative phase, fructose-6P => ribose-5P (M00007)
